A KEGG organism pathway
Organism: Pectobacterium parmentieri WPP163 (Prokaryotes > Bacteria > Enterobacteria > Pectobacterium)
Genes are placed on KEGG's reference pathway by orthology. The organism may not use every step.

[Reactions]
Palmitoyl-CoA => Hexadecanoic acid. Palmitoyl-CoA + H2O <=> CoA + Hexadecanoic acid (R01274, EC 3.1.2.2, 3.1.2.20, 3.1.2.-). Catalysed by acyl-CoA thioesterase I: Pecwa_3193; acyl-CoA thioesterase II: Pecwa_3249; acyl-CoA thioesterase: Pecwa_2296.

Name of this pathway: Biosynthesis of unsaturated fatty acids - Pectobacterium parmentieri WPP163
KEGG pathway pwa01040
Class: Metabolism > Lipid metabolism
